A KEGG organism pathway
Organism: Rhodovulum sp. MB263 (Prokaryotes > Bacteria > Alphaproteobacteria > Rhodovulum)
Projected from a reference pathway through KEGG orthologs, so not all of it need apply to this organism.

## Reactions
* 1D-myo-Inositol 3-phosphate => myo-Inositol. 1D-myo-Inositol 3-phosphate + H2O <=> myo-Inositol + Orthophosphate (R01187, EC 3.1.3.25). Catalysed by myo-inositol-1(or 4)-monophosphatase: B5V46_01900, B5V46_10225.
* Inositol 1-phosphate => myo-Inositol. Inositol 1-phosphate + H2O <=> myo-Inositol + Orthophosphate (R01185, EC 3.1.3.25). Catalysed by myo-inositol-1(or 4)-monophosphatase: B5V46_01900, B5V46_10225.
* 2-Deoxy-5-keto-D-gluconic acid => 2-Deoxy-5-keto-D-gluconic acid 6-phosphate. 2-Deoxy-5-keto-D-gluconic acid + ATP <=> 2-Deoxy-5-keto-D-gluconic acid 6-phosphate + ADP (R05661, EC 2.7.1.92). Catalysed by 5-dehydro-2-deoxygluconokinase: B5V46_17315.
* 3-Oxopropanoate => Acetyl-CoA. 3-Oxopropanoate + CoA + NAD+ <=> Acetyl-CoA + CO2 + NADH + H+ (R00705, EC 1.2.1.18, 1.2.1.27). Catalysed by malonate-semialdehyde dehydrogenase (acetylating) / methylmalonate-semialdehyde dehydrogenase: B5V46_07385.
* 3-Oxopropanoate => Acetyl-CoA. 3-Oxopropanoate + CoA + NADP+ <=> Acetyl-CoA + CO2 + NADPH + H+ (R00706, EC 1.2.1.18). Catalysed by malonate-semialdehyde dehydrogenase (acetylating) / methylmalonate-semialdehyde dehydrogenase: B5V46_07385.
* Glycerone phosphate => D-Glyceraldehyde 3-phosphate. D-Glyceraldehyde 3-phosphate <=> Glycerone phosphate (R01015, EC 5.3.1.1). Catalysed by triosephosphate isomerase (TIM): B5V46_09900.
* myo-Inositol 4-phosphate => myo-Inositol. myo-Inositol 4-phosphate + H2O <=> myo-Inositol + Orthophosphate (R01186, EC 3.1.3.25). Catalysed by myo-inositol-1(or 4)-monophosphatase: B5V46_01900, B5V46_10225.

This pathway is Inositol phosphate metabolism - Rhodovulum sp. MB263.
KEGG pathway rhm00562
Class: Metabolism > Carbohydrate metabolism
